Phenylalanine metabolism in Cutibacterium acnes HL096PA1
Subsystem of 1134454.3 (emmamglass/PATHGENN), a genome-scale metabolic model of Cutibacterium acnes HL096PA1. It holds 14 reactions and 20 genes.
The model file names no subsystems; reactions are grouped by the subsystem or pathway that their identifiers have in BiGG, VMH, KEGG or MetaCyc, so a group may be only a fragment of its pathway.
The model names genes by KEGG entries, such as lagg:B0E33_10030. These are probably homologs, not this organism's own genes.

- 2-Phenylacetamide + H2O + H+ <=> PACT + NH3 in the cytosol. 2-phenylacetamide amidohydrolase (EC 3.5.1.4), encoded by lagg:B0E33_10030 or vei:Veis_0353 or bsed:DN745_04490 or pac:PPA2054 or pak:HMPREF0675_5120.
- ATP + CoA + PACT => Phenylacetyl-CoA + PPi + AMP + 2 H+ in the cytosol. Phenylacetate-Coa Ligase (EC 6.2.1.30), encoded by dba:Dbac_1405 or dalk:DSCA_28400 or dwd:DSCW_47150.
- NADPH + O2 + H+ + Phenylacetyl-CoA => 2-(1,2-Epoxy-1,2-dihydrophenyl)acetyl-CoA + H2O + NADP in the cytosol. Phenylacetyl-Coa:Oxygen Oxidoreductase (1,2-Epoxidizing) (EC 1.14.13.149), encoded by far:ABE41_003835.
- Phenylpyruvate + L-Glutamate <=> 2-Oxoglutarate + L-Phenylalanine in the cytosol. Phenylalanine Transaminase (EC 2.6.1.1, 2.6.1.5, 2.6.1.57), encoded by pav:TIA2EST22_00160 or pak:HMPREF0675_4214.
- (E)-Cinnamate + NADH + O2 + H+ => cis-3-(3-Carboxyethenyl)-3,5-cyclohexadiene-1,2-diol + NAD in the cytosol. trans-Cinnamate,NADH:oxygen oxidoreductase (2,3-hydroxylating) (EC 1.14.12.19), encoded by pav:TIA2EST22_00700 or pak:HMPREF0675_4614.
- Caffeoyl-CoA + S-Adenosyl-L-methionine <=> Feruloyl-CoA + S-Adenosyl-homocysteine + H+ in the cytosol. Caffeoyl-CoA O-methyltransferase (EC 2.1.1.104), encoded by hyg:AUC43_09705.
- 2-Hydroxy-6-ketononatrienedioate + H2O => Oxopent-4-enoate + H+ + Fumarate in the cytosol. 2-hydroxy-6-ketononotrienedioate hydrolase (EC 3.7.1.-, 3.7.1.14), encoded by smal:SMALA_8453.
- 2-Hydroxy-6-oxonona-2,4-diene-1,9-dioate + H2O => Succinate + H+ + Oxopent-4-enoate in the cytosol. 2-Hydroxy-6-Oxonona-2,4-Diene-1,9-Dioate Succinylhydrolase (EC 3.7.1.-, 3.7.1.14), encoded by smal:SMALA_8453.
- (3S)-3-Hydroxyadipyl-CoA <=> 5-Carboxy-2-pentenoyl-CoA + H2O in the cytosol. 2,3-Dehydroadipyl-Coa Hydratase (EC 4.2.1.17), encoded by dex:HWD60_13890 or pak:HMPREF0675_4955.
- (5Z)-7-carboxy-3-oxohept-5-enoyl-CoA + CoA <=> Acetyl-CoA + 5-Carboxy-2-pentenoyl-CoA in the cytosol. 3-oxo-5,6-dehydrosuberyl-CoA thiolase (EC 2.3.1.16), encoded by nfa:NFA_41970.
- 2-Oxepin-2(3H)-ylideneacetyl-CoA => 2-(1,2-Epoxy-1,2-dihydrophenyl)acetyl-CoA in the cytosol. 2-(1,2-Epoxy-1,2-Dihydrophenyl)Acetyl-Coa Isomerase (EC 5.3.3.18), encoded by nfa:NFA_41970.
- NADH + H+ + (E)-Cinnamate <=> Phenylpropanoate + NAD in the cytosol. Phenylpropanoate:NAD+ delta2-oxidoreductase (EC 1.3.1.31), encoded by pacc:PAC1_08105.
- Phenylpropanoate + NADH + O2 + H+ => cis-3-(3-carboxyethyl)-3,5-cyclohexadiene-1,2-diol + NAD in the cytosol. 3-phenylpropanoate,NADH:oxygen oxidoreductase (2,3-hydroxylating) (EC 1.14.12.19), encoded by pav:TIA2EST22_00700 or pak:HMPREF0675_4614.
- Phenethylamine + H2O + O2 => alpha-Tolualdehyde + NH3 + H2O2 in the cytosol. Aminephen-Rxn.P (EC 1.4.3.21, 1.4.3.4, 1.4.3.6), encoded by pak:HMPREF0675_3297.